filtered-Reactions.tbl (DriesClose/Validation-PaRMMoSaHN): PWY-8148
Organism: an organism or community that the file does not name
6 reactions and 1 gene.

1. ATP:NAD+ 2'-phosphotransferase, EC 2.7.1.23
   ATP + NAD => H+ + ADP + NADP  (cytosol)
   Genes: BCPNCO_10660

2. NAD kinase (GTP), EC 2.7.1.23
   NAD + GTP => H+ + NADP + GDP  (cytosol)
   Genes: BCPNCO_10660

3. NAD kinase (dATP), EC 2.7.1.23
   NAD + dATP => H+ + NADP + dADP  (cytosol)
   Genes: BCPNCO_10660

4. NAD kinase (dGTP), EC 2.7.1.23
   NAD + dGTP => H+ + NADP + dGDP  (cytosol)
   Genes: BCPNCO_10660

5. NAD kinase (dCTP), EC 2.7.1.23
   NAD + dCTP => H+ + NADP + dCDP  (cytosol)
   Genes: BCPNCO_10660

6. NAD kinase (dTTP), EC 2.7.1.23
   NAD + TTP => H+ + NADP + dTDP  (cytosol)
   Genes: BCPNCO_10660